Model Exported from COBRA Toolbox (emilpaulitz/PCM): MetaCyc:methylerythritol phosphate pathway II
Organism: an organism or community that the file does not name
8 reactions and 7 genes.

reaction | equation | compartment | EC | gene rule | PMID
1-deoxy-D-xylulose-5-phosphate_isomeroreductase | NADP+ + 2-C-Methyl-D-erythritol_4-phosphate ⇌ NADPH + H+, proton + 1-Deoxy-D-xylulose_5-phosphate | chloroplast | 1.1.1.267 | - | -
isopentenyl-diphosphate:ferredoxin oxidoreductase | 2 H+, proton + 2 Reduced ferredoxin + [PR0101] 1-Hydroxy-2-methyl-2-butenyl_4-diphosphate → H2O, water + [PR0101] Isopentenyl_diphosphate + 2 Oxidized ferredoxin | chloroplast | 1.17.7.4 | - | -
isopentenyl-diphosphate Delta3-Delta2-isomerase | [PR0101] Isopentenyl_diphosphate ⇌ Dimethylallyl_diphosphate | chloroplast | 5.3.3.2 | - | -
1-deoxy-D-xylulose-5-phosphate_synthase | Pyruvate + H+, proton + Glyceraldehyde 3-phosphate → CO2, carbon dioxide + 1-Deoxy-D-xylulose_5-phosphate | chloroplast | 2.2.1.7 | GH714_004950 or GH714_008682 or GH714_042340 or lcl_JAAGAX010000016.1_prot_KAF2287734.1_2506 | -
2-C-methyl-D-erythritol 4-phosphate cytidylyltransferase | Cytidine triphosphate + H+, proton + 2-C-Methyl-D-erythritol_4-phosphate ⇌ Diphosphate, Pyrophosphate + 4-Cytidine_5-diphospho-2-C-methyl-D-erythritol | chloroplast | 2.7.7.60 | - | -
CDP-ME_kinase | Adenosine 5-triphosphate + 4-Cytidine_5-diphospho-2-C-methyl-D-erythritol → Adenosine 5-diphosphate + H+, proton + 2-Phospho-4-cytidine_5-diphospho-2-C-methyl-D-erythritol | chloroplast | 2.7.1.148 | GH714_001696 | -
(E)-4-hydroxy-3-methylbut-2-enyl-diphosphate synthase | H+, proton + 2 Reduced ferredoxin + 2-C-Methyl-D-erythritol 2 4-cyclodiphosphate → H2O, water + 2 Oxidized ferredoxin + [PR0101] 1-Hydroxy-2-methyl-2-butenyl_4-diphosphate | chloroplast | 1.17.7.1 | lcl_JAAGAX010000010.1_prot_KAF2300597.1_169 | -
2-Phospho-4-(cytidine 5'-diphospho)-2-C-methyl-D-erythritol CMP-lyase (cyclizing) | 2-Phospho-4-cytidine_5-diphospho-2-C-methyl-D-erythritol → Cytidine 5-monophosphate + 2-C-Methyl-D-erythritol 2 4-cyclodiphosphate | chloroplast | 4.6.1.12 | lcl_JAAGAX010000011.1_prot_KAF2297862.1_1108 | -